07_14_2015_model (marichards/methanococcus): Fatty Acid Biosynthesis
Organism: an organism or community that the file does not name
13 reactions and 1 gene.

1. 5-methyl-hexanoyl-ACP:malonyl-[acyl-carrier-protein] C-acyltransferase (decarboxylating) (rxn05388_c0), EC 2.3.1.0
   H + 5-methyl-hexanoyl-ACP + Malonyl-acyl-carrierprotein- => CO2 + ACP + 7-methyl-3-oxo-octanoyl-ACP  (cytosol)
   Genes: mmp1211

2. 4-methyl-3-oxo-hexanoyl-ACP:malonyl-[acyl-carrier-protein] C-acyltransferase (decarboxylating) (rxn05359_c0), EC 2.3.1.0
   H + Malonyl-acyl-carrierprotein- + 2-methylbutyryl-ACP => CO2 + ACP + 4-methyl-3-oxo-hexanoyl-ACP  (cytosol)
   Genes: mmp1211

3. 9-methyl-decanoyl-ACP:malonyl-[acyl-carrier-protein] C-acyltransferase (decarboxylating) (rxn05396_c0), EC 2.3.1.0
   H + Malonyl-acyl-carrierprotein- + 9-methyl-decanoyl-ACP => CO2 + ACP + 11-methyl-3-oxo-dodecanoyl-ACP  (cytosol)
   Genes: mmp1211

4. 12-methyl-tetra-decanoyl-ACP:malonyl-[acyl-carrier-protein] C-acyltransferase (decarboxylating) (rxn05379_c0), EC 2.3.1.0
   H + Malonyl-acyl-carrierprotein- + 12-methyl-tetra-decanoyl-ACP => CO2 + ACP + 14-methyl-3-oxo-hexa-decanoyl-ACP  (cytosol)
   Genes: mmp1211

5. 8-methyl-decanoyl-ACP:malonyl-[acyl-carrier-protein] C-acyltransferase (decarboxylating) (rxn05371_c0), EC 2.3.1.0
   H + Malonyl-acyl-carrierprotein- + 8-methyl-decanoyl-ACP => CO2 + ACP + 10-methyl-3-oxo-dodecanoyl-ACP  (cytosol)
   Genes: mmp1211

6. 3-methylbutanoyl-ACP:malonyl-[acyl-carrier-protein] C-acyltransferase (decarboxylating) (rxn05384_c0), EC 2.3.1.0
   H + Malonyl-acyl-carrierprotein- + isovaleryl-ACP => CO2 + ACP + 5-methyl-3-oxo-hexanoyl-ACP  (cytosol)
   Genes: mmp1211

7. 11-methyl-dodecanoyl-ACP:malonyl-[acyl-carrier-protein] C-acyltransferase (decarboxylating) (rxn05400_c0), EC 2.3.1.0
   H + Malonyl-acyl-carrierprotein- + 11-methyl-dodecanoyl-ACP => CO2 + ACP + 13-methyl-3-oxo-tetra-decanoyl-ACP  (cytosol)
   Genes: mmp1211

8. 13-methyl-tetra-decanoyl-ACP:malonyl-[acyl-carrier-protein] C-acyltransferase (decarboxylating) (rxn05404_c0), EC 2.3.1.0
   H + Malonyl-acyl-carrierprotein- + 13-methyl-tetra-decanoyl-ACP => CO2 + ACP + 15-methyl-3-oxo-hexa-decanoyl-ACP  (cytosol)
   Genes: mmp1211

9. 7-methyl-octanoyl-ACP:malonyl-[acyl-carrier-protein] C-acyltransferase (decarboxylating) (rxn05392_c0), EC 2.3.1.0
   H + Malonyl-acyl-carrierprotein- + 7-methyl-octanoyl-ACP => CO2 + ACP + 9-methyl-3-oxo-decanoyl-ACP  (cytosol)
   Genes: mmp1211

10. 6-methyl-octanoyl-ACP:malonyl-[acyl-carrier-protein] C-acyltransferase (decarboxylating) (rxn05367_c0), EC 2.3.1.0
   H + Malonyl-acyl-carrierprotein- + 6-methyl-octanoyl-ACP => CO2 + ACP + 8-methyl-3-oxo-decanoyl-ACP  (cytosol)
   Genes: mmp1211

11. CoA:apo-[acyl-carrier-protein] pantetheinephosphotransferase (rxn06023_c0), EC 2.7.8.7
   CoA + apo-ACP => ACP + Adenosine_3-5-bisphosphate  (cytosol)

12. 10-methyl-dodecanoyl-ACP:malonyl-[acyl-carrier-protein] C-acyltransferase (decarboxylating) (rxn05375_c0), EC 2.3.1.0
   H + Malonyl-acyl-carrierprotein- + 10-methyl-dodecanoyl-ACP => CO2 + ACP + 12-methyl-3-oxo-tetra-decanoyl-ACP  (cytosol)
   Genes: mmp1211

13. 4-methyl-hexanoyl-ACP:malonyl-[acyl-carrier-protein] C-acyltransferase (decarboxylating) (rxn05363_c0), EC 2.3.1.0
   H + Malonyl-acyl-carrierprotein- + 4-methyl-hexanoyl-ACP => CO2 + ACP + 6-methyl-3-oxo-octanoyl-ACP  (cytosol)
   Genes: mmp1211